One subsystem of Path2Models BMID000000140324, a genome-scale metabolic model of Thermoproteus uzoniensis (strain 768-20): 2 reactions and 1 gene.
The model assigns no subsystems; reactions are grouped by the KEGG pathway of their KEGG reaction, so a group may be only a fragment of its pathway. Arrows are two-way because the pipeline did not curate directions.

1. Plasmenylethanolamine ethanolamine phosphohydrolase, EC 3.1.4.3
   H(+) + phosphoethanolamine + 1-O-(alk-1-enyl)-2-O-acylglycerol ⇌ 1-(alk-1-enyl)-2-acyl-sn-glycero-3-phosphoethanolamine + H2O  (intracellular)
   Genes: TUZN_RS07345 [TUZN_1521]

2. R07384, EC 2.7.8.1
   H(+) + 1-(alk-1-enyl)-2-acyl-sn-glycero-3-phosphoethanolamine + CMP ⇌ 1-O-(alk-1-enyl)-2-O-acylglycerol + CDP-ethanolamine(1-)  (intracellular)
   Genes: TUZN_RS07345 [TUZN_1521]

Subsystem: Ether lipid metabolism